One subsystem of AGORA2 Salmonella enterica subsp enterica serovar Newport str CVM 37978, a genome-scale metabolic model of Salmonella enterica subsp enterica serovar Newport str CVM 37978, version 2.01: 23 reactions and 33 genes.

reaction | equation | compartment | EC | gene rule | PMID
3, 4-Dihydroxyphenylethyleneglycol:NAD+ Oxidoreductase | 3,4-Dihydroxymandelaldehyde + H+ + NADH ⇌ 3,4-Dihydroxyphenylethyleneglycol + NAD+ | cytosol | 1.1.1.1 | SEEN978_RS40870 or WP_000864924.1 or WP_000152553.1 or SEEN978_RS29560 or SEEN978_RS41755 | -
3-Hydroxyphenylacetate,NADH:oxygen oxidoreductase (3-hydroxylating) | 3-Hydroxyphenylacetate + H+ + NADH + O2 → (3,4-dihydroxyphenyl)acetate + H2O + NAD+ | cytosol | 1.14.13.3 | SEEN978_RS27750 | -
3,4-dihydroxyphenylacetate 2,3-dioxygenase | (3,4-dihydroxyphenyl)acetate + O2 → 5-Carboxymethyl-2-hydroxymuconate semialdehyde + H+ | cytosol | 1.13.11.15 | (SEEN978_RS27730 or WP_000516976.1) or (WP_000516976.1 or SEEN978_RS27730) | -
4 carboxy 2 hydroxymuconate 6 semialdehyde dehydrogenase | 5-Carboxymethyl-2-hydroxymuconate semialdehyde + H2O + NAD+ → 5-Carboxymethyl-2-hydroxymuconate + 2 H+ + NADH | cytosol | 1.1.1.312 | SEEN978_RS27735 or WP_000723524.1 | -
5 carboxymethyl 2 hydroxymuconate delta isomerase | 5-Carboxymethyl-2-hydroxymuconate ⇌ 5-Carboxy-2-oxohept-3-enedioate | cytosol | 5.3.3.10 | SEEN978_RS27725 | -
5 carboxy 2 oxohept 3 enedioate decarboxylation | 5-Carboxy-2-oxohept-3-enedioate + H+ → 2-Hydroxyhepta-2-4-dienedioate + CO2 | cytosol | 4.1.1.68 | SEEN978_RS27740 | -
2-hydroxyhepta-2,4-diene-1,7-dioate isomerase | 2-Hydroxyhepta-2-4-dienedioate ⇌ 2-Oxohept-3-ene-1,7-dioate | cytosol | 4.1.1.68 | SEEN978_RS27740 or WP_000679216.1 | -
2-oxo-hept-3-ene-1,7-dioate hydratase | 2-Oxohept-3-ene-1,7-dioate + H2O → 2,4-Dihydroxyhept-2-enedioate | cytosol | 4.2.1.- | WP_000884801.1 or SEEN978_RS27720 | -
2,4-dihydroxyhept-2-ene-1,7-dioic acid aldolase | 2,4-Dihydroxyhept-2-enedioate → Pyruvate + Succinic semialdehyde | cytosol | 4.1.2.52 | SEEN978_RS27715 | -
4- (2-Aminoethyl)-1, 2-Benzenediol:Oxygen Oxidoreductase (Deaminating) (Flavin-Containing) | Dopamine + H2O + O2 → 3,4-Dihydroxyphenylacetaldehyde + Hydrogen peroxide + Ammonium | cytosol | 1.4.3.21, 1.4.3.4, 1.4.9.2, 1.4.99.4 | WP_001094307.1 | -
Gentisate:oxygen 1,2-oxidoreductase (decyclizing) | 2,5-dihydroxybenzoate + O2 ⇌ H+ + Maleylpyruvate | cytosol | - | WP_001289853.1 or SEEN978_RS40075 | -
3-Maleylpyruvate cis-trans-isomerase | Maleylpyruvate ⇌ 3-Fumarylpyruvate | cytosol | - | WP_000861341.1 or WP_000969434.1 | -
Arogenate dehydrogenase (NAD+) | L-Arogenate + NAD+ ⇌ CO2 + NADH + L-tyrosine | cytosol | 1.3.1.43 | 858310.3.3835_10_23.peg | -
2-iminoacetate synthase | S-Adenosyl-L-methionine + NADPH + L-tyrosine ⇌ 5-Deoxyadenosine + H+ + Iminoglycine + L-methionine + NADP+ + p-Cresol | cytosol | - | 858310.3.1997.peg | -
Tyrosine Transaminase | 2-Oxoglutarate + L-tyrosine ⇌ 3-(4-hydroxyphenyl)pyruvate + L-glutamate | cytosol | 2.6.1.1, 2.6.1.5, 2.6.1.57, 2.6.1.9 | 858310.3.3219_20.peg or 858310.3.3502_21.peg or 858310.3.3731_21.peg or 858310.3.4204_21.peg or 858310.3.704_21.peg or 858310.3.818_16.peg | -
4-Hydroxyphenylpyruvate:oxygen oxidoreductase (decarboxylating) | 2 3-(4-hydroxyphenyl)pyruvate + O2 → 2 4-hydroxyphenylacetate + 2 CO2 | cytosol | - | WP_000815314.1 | -
4-hydroxyphenylacetate,nadh[c]:oxygen oxidoreductase (3-hydroxylating) | 4-hydroxyphenylacetate + H+ + NADH + O2 → (3,4-dihydroxyphenyl)acetate + H2O + NAD+ | cytosol | 1.14.13.3 | SEEN978_RS27750 | -
Methylamine Oxidase | H2O + methylammonium + O2 → formaldehyde + Hydrogen peroxide + Ammonium | cytosol | 1.4.3.6 | WP_001094307.1 | -
prephenate dehydrogenase | NAD+ + Prephenate → 3-(4-hydroxyphenyl)pyruvate + CO2 + NADH | cytosol | 1.3.1.12 | 858310.3.3835_10_23.peg | -
PrephenateNADP+ oxidoreductase(decarboxylating) | NADP+ + Prephenate → 3-(4-hydroxyphenyl)pyruvate + CO2 + NADPH | cytosol | 1.3.1.13 | SEEN978_RS42390 | -
ATP:[protein]-L-tyrosine O-phosphotransferase (receptor-type) | ATP + H+ + Protein tyrosine ⇌ Protein Tyrosine Phosphate + ADP | cytosol | - | WP_001145328.1 | -
Catechol O-Methyltransferase | S-Adenosyl-L-methionine + Tyramine → N-methyltyraminium + S-Adenosyl-L-homocysteine + H+ | cytosol | 2.1.1.6 | SEEN978_RS39365 | -
Tyramine:Oxygen Oxidoreductase (Deaminating) (Flavin-Containing) (Cytosol) | H2O + O2 + Tyramine → (4-hydroxyphenyl)acetaldehyde + Hydrogen peroxide + Ammonium | cytosol | 1.4.3.21, 1.4.3.4, 1.4.9.2, 1.4.99.4 | WP_001094307.1 | -

Genes: 858310.3.1997.peg, SEEN978_RS40870, WP_000864924.1, WP_000152553.1, SEEN978_RS29560, SEEN978_RS41755, WP_000815314.1, SEEN978_RS27750, WP_001094307.1, SEEN978_RS27735, WP_000723524.1, SEEN978_RS27740, SEEN978_RS27725, SEEN978_RS27715, SEEN978_RS27730, WP_000516976.1, WP_001289853.1, SEEN978_RS40075, WP_000679216.1, 858310.3.3835_10_23.peg, WP_000861341.1, WP_000969434.1, WP_000884801.1, SEEN978_RS27720, SEEN978_RS42390, WP_001145328.1, SEEN978_RS39365, 858310.3.3219_20.peg, 858310.3.3502_21.peg, 858310.3.3731_21.peg, 858310.3.4204_21.peg, 858310.3.704_21.peg, 858310.3.818_16.peg

Subsystem: Tyrosine metabolism